Path2Models BMID000000141445: Chlorocyclohexane and chlorobenzene degradation
Organism: Rhodobacter sphaeroides (strain ATCC 17029 / ATH 2.4.9)
3 reactions and 2 genes.
The model assigns no subsystems; reactions are grouped by the KEGG pathway of their KEGG reaction, so a group may be only a fragment of its pathway. Arrows are two-way because the pipeline did not curate directions.

reaction | equation | compartment | EC | gene rule | PMID
R05406 | H(+) + 5-Chloro-2-hydroxymuconic semialdehyde <=> 4-chlorocatechol + dioxygen | intracellular | 1.13.11.2 | Rsph17029_3747 | -
benzene,NADH:oxygene 1,2-oxidoreductase | H(+) + NADH(2-) + benzene + dioxygen <=> cis-1,2-dihydrobenzene-1,2-diol + NAD(+) | intracellular | 1.14.12.3 | Rsph17029_2559 | -
R05446 | H2O + Cl(-) + 5-chlorohydroxyquinol + 2 NAD(+) <=> H(+) + 2 NADH(2-) + 2,5-dichloro-p-quinol + dioxygen | intracellular | 1.14.13.- | Rsph17029_2559 | -

Genes: Rsph17029_2559, Rsph17029_3747